Galactose metabolism in Streptococcus parasanguinis ATCC 903
Subsystem of AGORA2 Streptococcus parasanguinis ATCC 903, a genome-scale metabolic model of Streptococcus parasanguinis ATCC 903, version 2.01. It holds 11 reactions and 10 genes.

1. 6-phospho-beta-galactosidase (6PGALSZ), EC 3.2.1.85
   H2O + Lactose 6-phosphate ⇌ 6-Phospho-D-galactose + D-glucose  (cytosol)

2. 6-phospho-beta-galactosidase (6PGALSZ2i), EC 3.2.1.85
   H2O + Lactose 6-phosphate ⇌ 6-Phospho-D-galactose + beta D-glucose  (cytosol)
   Genes: g.3590.peg.1678
   MetaNetX MNXR59466

3. galactose-6-phosphate isomerase (GAL6PI), EC 5.3.1.26
   6-Phospho-D-galactose ⇌ D-Tagatose 6-phosphate  (cytosol)
   Genes: g.3590.peg.1974 or g.3590.peg.1821
   MetaNetX MNXR55526

4. 2-dehydro-3-deoxy-6-phosphogalactonate aldolase (DDPGALA), EC 4.1.2.21
   2-Dehydro-3-deoxy-D-galactonate 6-phosphate ⇌ Glyceraldehyde 3-phosphate + Pyruvate  (cytosol)
   Genes: g.3590.peg.624
   MetaNetX MNXR55208

5. Tagatose-bisphosphate aldolase (TGBPA), EC 4.1.2.40
   D-Tagatose 1,6-biphosphate ⇌ Dihydroxyacetone phosphate + Glyceraldehyde 3-phosphate  (cytosol)
   Genes: g.3590.peg.1655
   MetaNetX MNXR51075

6. b-galactosidase (LACZ), EC 3.2.1.23
   H2O + Lactose → D-Galactose + D-glucose  (cytosol)
   Genes: g.3590.peg.825 or g.3590.peg.825
   MetaNetX MNXR93705

7. Galactokinase (GALK), EC 2.7.1.6
   ATP + D-Galactose → ADP + D-galactopyranose 1-phosphate + H+  (cytosol)
   Genes: g.3590.peg.1087
   MetaNetX MNXR32659

8. Galactose-1-Phosphate Uridylyltransferase (GALT), EC 2.7.7.10, 2.7.7.64
   D-galactopyranose 1-phosphate + H+ + UTP ⇌ Diphosphate + UDP-D-galactose(2-)  (cytosol)
   Genes: g.3590.peg.1474
   Rhea 14212; KEGG R00502; MetaNetX MNXR100014

9. UDPglucose 4-Epimerase (UDPG4E), EC 5.1.3.2
   UDPglucose ⇌ UDP-D-galactose(2-)  (cytosol)
   Genes: g.3590.peg.1828
   KEGG R00291; MetaNetX MNXR105057

10. UDPglucose-Hexose-1-Phosphate Uridylyltransferase (UGLT), EC 2.7.7.12
   D-galactopyranose 1-phosphate + UDPglucose ⇌ D-Glucose 1-phosphate + UDP-D-galactose(2-)  (cytosol)
   KEGG R00955; MetaNetX MNXR105090

11. UTP-Glucose-1-Phosphate Uridylyltransferase (GALU), EC 2.7.7.9
   D-Glucose 1-phosphate + H+ + UTP ⇌ Diphosphate + UDPglucose  (cytosol)
   Genes: g.3590.peg.915
   MetaNetX MNXR69105